One subsystem of SRR9222236.asm1 (Gibbons-Lab/2021_microbiome_course_data), a genome-scale metabolic model of an organism or community that the file does not name: 11 reactions and 12 genes.
The model file names no subsystems; reactions are grouped by the subsystem or pathway that their identifiers have in BiGG, VMH, KEGG or MetaCyc, so a group may be only a fragment of its pathway.

reaction | equation | compartment | EC | gene rule | PMID
Alanine glyoxylate aminotransferase  irreversible | L-Alanine + Glyoxylate <=> Glycine + Pyruvate | cytosol | 2.6.1.44 | k79_100_2 | -
Glycine hydroxymethyltransferase, reversible | L-Serine + 5,6,7,8-Tetrahydrofolate <=> Glycine + H2O + 5,10-Methylenetetrahydrofolate | cytosol | 2.1.2.1 | k79_123_13 | -
(S)-alpha-hydroxyglutarate dehydrogenase | (S)-2-Hydroxyglutarate + Nicotinamide adenine dinucleotide <=> 2-Oxoglutarate + H+ + Nicotinamide adenine dinucleotide - reduced | cytosol | 1.1.1.272, 1.1.1.399 | - | -
Glycerate kinase | ATP + (R)-Glycerate => D-Glycerate 2-phosphate + ADP + H+ | cytosol | 2.7.1.165, 2.7.1.31 | k79_77_55 | -
Phosphoglycerate dehydrogenase | 3-Phospho-D-glycerate + Nicotinamide adenine dinucleotide => 3-Phosphohydroxypyruvate + H+ + Nicotinamide adenine dinucleotide - reduced | cytosol | 1.1.1.95 | k79_70_10 | -
Phosphoserine transaminase | 3-Phosphohydroxypyruvate + L-Glutamate => 2-Oxoglutarate + O-Phospho-L-serine | cytosol | 2.6.1.52 | k79_100_2 | -
Phosphoserine phosphatase (L-serine) | H2O + O-Phospho-L-serine => Phosphate + L-Serine | cytosol | 3.1.3.3 | k79_100_37 or k79_10_36 or k79_23_83 or k79_99_3 | -
L-serine deaminase | L-Serine => Ammonium + Pyruvate | cytosol | 4.3.1.15, 4.3.1.17, 4.3.1.19 | k79_125_41 or k79_32_15 | -
Sarcosine oxidase | H2O + O2 + Sarcosine => Formaldehyde + Glycine + Hydrogen peroxide | cytosol | 1.5.3.1 | k79_64_15 | -
D-serine deaminase | D-Serine => Ammonium + Pyruvate | cytosol | 4.3.1.18 | k79_125_41 | -
L-threonine dehydrogenase | Nicotinamide adenine dinucleotide + L-Threonine => L-2-Amino-3-oxobutanoate + H+ + Nicotinamide adenine dinucleotide - reduced | cytosol | 1.1.1.103 | k79_23_55 | -

Genes: k79_100_2, k79_123_13, k79_77_55, k79_70_10, k79_100_37, k79_10_36, k79_23_83, k79_99_3, k79_64_15, k79_125_41, k79_32_15, k79_23_55

Subsystem: Glycine and Serine Metabolism